One subsystem of Vibrio cholerae O1 biovar eltor str. N16961 (ModelSEED/ProjectNotebooks), a genome-scale metabolic model of Vibrio cholerae O1 biovar El Tor str. N16961: 14 reactions and 17 genes.
The model file names no subsystems; reactions are grouped by the subsystem or pathway that their identifiers have in BiGG, VMH, KEGG or MetaCyc, so a group may be only a fragment of its pathway.

- O2 + L-Aspartate → Iminoaspartate + H2O2 + H+ in the cytosol. L-aspartate oxidase (EC 1.4.3.16), encoded by peg_4328.
- Iminoaspartate + Glycerone-phosphate → Phosphate + H+ + 2 H2O + Quinolinate in the cytosol. quinolinate synthase (EC 2.5.1.72), encoded by peg_1808.
- 2 H+ + PRPP + Quinolinate → CO2 + PPi + Nicotinate ribonucleotide in the cytosol. Nicotinate-nucleotide:pyrophosphate phosphoribosyltransferase (EC 2.4.2.19), encoded by peg_2393.
- PPi + Nicotinate ribonucleotide ⇌ H+ + PRPP + Niacin in the cytosol. Nicotinate D-ribonucleotide:pyrophosphate phosphoribosyltransferase (EC 2.4.2.11), encoded by peg_2840.
- Phosphate + Nicotinate D-ribonucleoside ⇌ Ribose 1-phosphate + Niacin in the cytosol. Nicotinate D-ribonucleoside:orthophosphate ribosyltransferase (EC 2.4.2.1), encoded by peg_4088 or peg_2318.
- Phosphate + N-Ribosylnicotinamide ⇌ Ribose 1-phosphate + Nicotinamide in the cytosol. N-Ribosylnicotinamide:orthophosphate ribosyltransferase (EC 2.4.2.1), encoded by peg_4088 or peg_2875 or peg_2318.
- H2O + Nicotinamide → NH3 + Niacin in the cytosol. Nicotinamide amidohydrolase (EC 3.5.1.19, 3.5.1.4), encoded by peg_3440.
- Nicotinate ribonucleotide + ATP ⇌ Deamido-NAD + PPi in the cytosol. ATP:nicotinamide-nucleotide adenylyltransferase (EC 2.7.7.1, 2.7.7.18), encoded by peg_2948.
- Deamido-NAD + NH3 + ATP → NAD + AMP + PPi in the cytosol. Deamino-NAD+:ammonia ligase (AMP-forming) (EC 6.3.1.5, 6.3.5.1), encoded by peg_2947.
- H2O + Nicotinate ribonucleotide → Phosphate + Nicotinate D-ribonucleoside + H+ in the cytosol. Nicotinate D-ribonucleotide phosphohydrolase (EC 3.1.3.5), encoded by peg_2146 or peg_3276 or peg_2387.
- H2O + Nicotinamide ribonucleotide → Phosphate + N-Ribosylnicotinamide + H+ in the cytosol. Nicotinamide ribonucleotide phosphohydrolase (EC 3.1.3.5), encoded by peg_2146 or peg_3276 or peg_2387.
- Nicotinamide ribonucleotide + ATP ⇌ NAD + PPi in the cytosol. ATP:nicotinamide-nucleotide adenylyltransferase (EC 2.7.7.1, 2.7.7.18), encoded by peg_2948.
- NAD + ATP ⇌ ADP + NADP in the cytosol. ATP:NAD+ 2'-phosphotransferase (EC 2.7.1.23), encoded by peg_841.
- NAD + NADPH ⇌ NADH + NADP in the cytosol. NADPH:NAD+ oxidoreductase (B-specific) (EC 1.6.1.1, 1.6.1.2, 1.6.1.3), encoded by peg_150 or peg_3294 or peg_3295.

Genes: peg_3440, peg_4088, peg_2875, peg_2318, peg_4328, peg_1808, peg_2840, peg_2146, peg_3276, peg_2387, peg_2948, peg_2947, peg_2393, peg_841, peg_150, peg_3294, peg_3295

Subsystem: Nicotinate and nicotinamide metabolism